Pyrimidine catabolism in an organism or community that the file does not name
Subsystem of SRR9206405.asm1 (Gibbons-Lab/2021_microbiome_course_data), a genome-scale metabolic model of an organism or community that the file does not name. It holds 3 reactions and 3 genes.
The model file names no subsystems; reactions are grouped by the subsystem or pathway that their identifiers have in BiGG, VMH, KEGG or MetaCyc, so a group may be only a fragment of its pathway.

- 5,6-Dihydrothymine + H2O -> 3-Ureidoisobutyrate + H+ in the cytosol. Dihydropyrimidinase (dihydrothymine) (EC 3.5.2.2), encoded by k141_43_248.
- 5,6-dihydrouracil + Nicotinamide adenine dinucleotide phosphate <-> H+ + Nicotinamide adenine dinucleotide phosphate - reduced + Uracil in the cytosol. Dihydrouracil dehydrogenase (NADP) (EC 1.3.1.2), encoded by k141_64_51 or (k141_20_116 and k141_64_51).
- 5,6-Dihydrothymine + Nicotinamide adenine dinucleotide phosphate <-> H+ + Nicotinamide adenine dinucleotide phosphate - reduced + Thymine in the cytosol. Dihydrothymin dehydrogenase (NADP) (EC 1.3.1.2), encoded by k141_64_51 or (k141_20_116 and k141_64_51).